# Cardiolipin Biosynthesis CL(16:0/18:2(9Z,12Z)/22:5(7Z,10Z,13Z,16Z,19Z)/22:5(7Z,10Z,13Z,16Z,19Z)) (SMP0027300, PW028177)

Organism: Homo sapiens
Category: Metabolic

## Summary
Cardiolipin (CL) is an important component of the inner mitochondrial membrane where it constitutes about 20% of the total lipid composition. It is essential for the optimal function of numerous enzymes that are involved in mitochondrial energy metabolism. (Wikipedia) Cardiolipin biosynthesis occurs mainly in the mitochondria, but there also exists an alternative synthesis route for CDP-diacylglycerol that takes place in the endoplasmic reticulum. This second route may supplement this pathway. All membrane-localized enzymes are coloured dark green in the image. First, dihydroxyacetone phosphate (or glycerone phosphate) from glycolysis is used by the cytosolic enzyme glycerol-3-phosphate dehydrogenase [NAD(+)] to synthesize sn-glycerol 3-phosphate. Second, the mitochondrial outer membrane enzyme glycerol-3-phosphate acyltransferase esterifies an acyl-group to the sn-1 position of sn-glycerol 3-phosphate to form 1-acyl-sn-glycerol 3-phosphate (lysophosphatidic acid or LPA). Third, the enzyme 1-acyl-sn-glycerol-3-phosphate acyltransferase converts LPA into phosphatidic acid (PA or 1,2-diacyl-sn-glycerol 3-phosphate) by esterifying an acyl-group to the sn-2 position of the glycerol backbone. PA is then transferred to the inner mitochondrial membrane to continue cardiolipin synthesis. Fourth, magnesium-dependent phosphatidate cytidylyltransferase catalyzes the conversion of PA into CDP-diacylglycerol. Fifth, CDP-diacylglycerol--glycerol-3-phosphate 3-phosphatidyltransferase synthesizes phosphatidylglycerophosphate (PGP). Sixth, phosphatidylglycerophosphatase and protein-tyrosine phosphatase dephosphorylates PGP to form phosphatidylglycerol (PG). Last, cardiolipin synthase catalyzes the synthesis of cardiolipin by transferring a phosphatidyl group from a second CDP-diacylglycerol to PG. It requires a divalent metal cation cofactor.

## Proteins
Phosphatidate cytidylyltransferase 2 (CDS2, O95674); Cardiolipin synthase (CRLS1, Q9UJA2); CDP-diacylglycerol--glycerol-3-phosphate 3-phosphatidyltransferase, mitochondrial (PGS1, Q32NB8); Glycerol-3-phosphate acyltransferase 1, mitochondrial (GPAM, Q9HCL2); Glycerol-3-phosphate dehydrogenase [NAD(+)], cytoplasmic (GPD1, P21695); Phosphatidylglycerophosphatase and protein-tyrosine phosphatase 1 (PTPMT1, Q8WUK0); 1-acyl-sn-glycerol-3-phosphate acyltransferase epsilon (AGPAT5, Q9NUQ2)

## Metabolites
CDP-DG(16:0/18:2(9Z,12Z)); CDP-DG(22:5(7Z,10Z,13Z,16Z,19Z)/22:5(7Z,10Z,13Z,16Z,19Z)); CL(16:0/18:2(9Z,12Z)/22:5(7Z,10Z,13Z,16Z,19Z)/22:5(7Z,10Z,13Z,16Z,19Z)); Coenzyme A; Cytidine monophosphate; Cytidine triphosphate; Dihydroxyacetone phosphate; Glycerol 3-phosphate; Hydrogen Ion; LPA(16:0/0:0); Linoleoyl-CoA; NAD; NADH; PA(16:0/18:2(9Z,12Z)); PG(16:0/18:2(9Z,12Z)); PGP(16:0/18:2(9Z,12Z)); Palmityl-CoA; Phosphate; Pyrophosphate; Water

## Steps
1. NADH + Dihydroxyacetone phosphate + Hydrogen Ion => NAD + Glycerol 3-phosphate; catalyst: Glycerol-3-phosphate dehydrogenase [NAD(+)], cytoplasmic (GPD1)
2. Palmityl-CoA + Glycerol 3-phosphate => Coenzyme A + LPA(16:0/0:0); catalyst: Glycerol-3-phosphate acyltransferase 1, mitochondrial (GPAM)
3. Linoleoyl-CoA + LPA(16:0/0:0) => Coenzyme A + PA(16:0/18:2(9Z,12Z)); catalyst: 1-acyl-sn-glycerol-3-phosphate acyltransferase epsilon (AGPAT5)
4. Cytidine triphosphate + PA(16:0/18:2(9Z,12Z)) => CDP-DG(16:0/18:2(9Z,12Z)) + Pyrophosphate; catalyst: Phosphatidate cytidylyltransferase 2 (CDS2); EC 2.7.7.41
5. CDP-DG(16:0/18:2(9Z,12Z)) + Glycerol 3-phosphate => Cytidine monophosphate + PGP(16:0/18:2(9Z,12Z)); catalyst: CDP-diacylglycerol--glycerol-3-phosphate 3-phosphatidyltransferase, mitochondrial (PGS1); EC 2.7.8.5
6. Water + PGP(16:0/18:2(9Z,12Z)) => PG(16:0/18:2(9Z,12Z)) + Phosphate; catalyst: Phosphatidylglycerophosphatase and protein-tyrosine phosphatase 1 (PTPMT1)
7. PG(16:0/18:2(9Z,12Z)) + CDP-DG(22:5(7Z,10Z,13Z,16Z,19Z)/22:5(7Z,10Z,13Z,16Z,19Z)) => Cytidine monophosphate + CL(16:0/18:2(9Z,12Z)/22:5(7Z,10Z,13Z,16Z,19Z)/22:5(7Z,10Z,13Z,16Z,19Z)); catalyst: Cardiolipin synthase (CRLS1)

## Linked pathways
Glycolysis via Dihydroxyacetone phosphate

## References
PMID 16678169, PMID 21173190, PMID 22409430, PMID 18238778, PMID 16460752, PMID 24549054, PMID 7772607, PMID 14702039, PMID 17974005